SRR22360841_bin.2 (ParkinsonLab/Chicken_microbiome): L-threonine degradation III (to methylglyoxal)
Organism: an organism or community that the file does not name
5 reactions and 2 genes.

1. L-Threonine:NAD+ oxidoreductase, EC 1.1.1.103
   NAD + L-Threonine -> H+ + NADH + L-2-Amino-acetoacetate  (cytosol)
   Genes: k141_20577_1204_2070

2. Tyramine:oxygen oxidoreductase(deaminating)(flavin-containing), EC 1.4.3.21, 1.4.3.4, 1.4.3.9
   H2O + O2 + Tyramine -> NH3 + H2O2 + 4-Hydroxyphenylacetaldehyde  (cytosol)
   Genes: k141_315_253_1329

3. Aminoacetone:oxygen oxidoreductase(deaminating)(flavin-containing), EC 1.4.3.21, 1.4.3.4, 1.4.3.9
   H2O + O2 + Aminoacetone -> NH3 + H2O2 + 2-Oxopropanal  (cytosol)
   Genes: k141_315_253_1329

4. Phenethylamine:oxygen oxidoreductase (deaminating), EC 1.4.3.21, 1.4.3.4, 1.4.3.9
   H2O + O2 + Phenethylamine -> NH3 + H2O2 + alpha-Tolualdehyde  (cytosol)
   Genes: k141_315_253_1329

5. 4-(2-Aminoethyl)-1,2-benzenediol:oxygen oxidoreductase(deaminating)(flavin-containing), EC 1.4.3.21, 1.4.3.4, 1.4.3.9
   H2O + O2 + Dopamine -> NH3 + H2O2 + Protocatechuatealdehyde  (cytosol)
   Genes: k141_315_253_1329